NT5021 (franciscozorrilla/melanie_screen_GEMs), a genome-scale metabolic model of an organism or community that the file does not name: subsystems with one or two reactions
The model file names no subsystems; reactions are grouped by the subsystem or pathway that their identifiers have in BiGG, VMH, KEGG or MetaCyc, so a group may be only a fragment of its pathway.

Ubiquinone and other terpenoid-quinone biosynthesis
1. 2 succinyl 6 hydroxy 2 4 cyclohexadiene 1 carboxylate synthase (2S6HCCi), EC 2.2.1.9, 2.5.1.64, 4.1.1.71
   2-Oxoglutarate + H+ + Isochorismate => 2-Succinyl-6-hydroxy-2,4-cyclohexadiene-1-carboxylate + CO2 + Pyruvate  (cytosol)
   Genes: NZ_AP021898_1_2290

Alternate Carbon, Butanediol Metabolism
1. Acetoin dehydrogenase (ACTD2)
   CoA + NAD+ + R Acetoin => Acetaldehyde + Acetyl-CoA + H+ + NADH  (cytosol)
   Genes: NZ_AP021898_1_756

Nucleotides and nucleic acids
1. Deoxycytidine kinase (ADADir), EC 2.7.1.145, 2.7.1.213, 2.7.1.74
   ATP + Deoxycytidine => ADP + DCMP + H+  (cytosol)

Nucleotides
1. Adenylate kinase (d form) (ADKd)
   DAMP + DATP <=> 2 DADP  (cytosol)
   Genes: NZ_AP021898_1_769
2. Sulfate adenylyltransferase (SADT), EC 2.7.7.4
   ATP + H+ + Sulfate => Adenosine 5'-phosphosulfate + Diphosphate  (cytosol)
   Genes: NZ_AP021898_1_1413 and NZ_AP021898_1_1414

Coenzymes and prosthetic groups
1. 4 amino 5 hydroxymethyl 2 methylpyrimidine synthetase (AHMMPS_1)
   5-amino-1-(5-phospho-D-ribosyl)imidazole + H2O => 4-Amino-5-hydroxymethyl-2-methylpyrimidine + Glycolaldehyde + 0.5 O2 + Phosphate  (cytosol)
   Genes: NZ_AP021898_1_2027
2. Biotin synthase (BTS_1), EC 2.8.1.6
   Dethiobiotin + 2 Sulfur => Biotin + H+ + Hydrogen sulfide  (cytosol)
   Genes: NZ_AP021898_1_545

Purine metabolism (De novo)
1. Phosphoribosylaminoimidazole carboxylase  ATP dependent (AIRC1)
   5-amino-1-(5-phospho-D-ribosyl)imidazole + ATP + CO2 + H2O => 5-amino-1-(5-phospho-D-ribosyl)imidazole-4-carboxylate + ADP + 2 H+ + Phosphate  (cytosol)
   Genes: NZ_AP021898_1_125

IMP Biosynthesis
1. Phosphoribosylaminoimidazole carboxylase (AIRCr), EC 4.1.1.21
   5-amino-1-(5-phospho-D-ribosyl)imidazole + CO2 <=> 5-amino-1-(5-phospho-D-ribosyl)imidazole-4-carboxylate + H+  (cytosol)
   Genes: NZ_AP021898_1_125

Stickland Reaction
1. D-alanine transaminase (ALATA_D), EC 2.6.1.21
   2-Oxoglutarate + D-Alanine <=> D-Glutamate + Pyruvate  (cytosol)

Glycerolipid metabolism
1. Alcohol dehydrogenase  glycerol  NADP (ALCD19y), EC 1.1.1.72
   D-Glyceraldehyde + H+ + NADPH => Glycerol + NADP+  (cytosol)
   Genes: NZ_AP021898_1_1074

Carbohydrates and related molecules
1. Aldehyde dehydrogenase  aminoacetaldehyde  NAD (ALDD31_1)
   H2O + NAD+ + Aminoacetaldehyde => Glycine + H+ + NADH  (cytosol)
2. Arabinose reductase (ARABRr), EC 1.1.1.2, 1.1.1.21
   L-Arabinose + H+ + NADPH <=> NADP+ + L Arabinitol  (cytosol)
   Genes: NZ_AP021898_1_1988

Ubiquinone Biosynthesis
1. S-adenosylmethione:2-demthylmenaquinone methyltransferase (menaquinone 8) (AMMQT8)
   2-Demethylmenaquinone 8 + S-Adenosyl-L-methionine + H+ => S-Adenosyl-L-homocysteine + Menaquinol 8  (cytosol)
   Genes: NZ_AP021898_1_51

Sulfur metabolism
1. Adenosine 5'-phosphosulfate reductase; (APSR), EC 1.8.4.10
   Adenosine 5'-phosphosulfate + Reduced thioredoxin => AMP + 2 H+ + Sulfite + Oxidized thioredoxin  (cytosol)
   Genes: NZ_AP021898_1_1415
2. Thiosulfate Reductase (TSULR3e), EC 2.8.1.3
   2 Reduced glutathione + Thiosulfate <=> Oxidized glutathione + Hydrogen sulfide + Sulfite  (cytosol)

ATP-driven transport
1. L-arginine transport via ABC system (ARGabc), EC 3.6.3.21
   ATP [cytosol] + H2O [cytosol] + L-Arginine [extracellular space] => ADP [cytosol] + L-Arginine [cytosol] + H+ [cytosol] + Phosphate [cytosol]
   Genes: NZ_AP021898_1_1518

Membrane bioenergetics
1. Menaquinol oxidase  71 protons (CYTB_B2)
   2 H+ [cytosol] + 0.5 O2 [cytosol] + Menaquinol 7 [cytosol] => H2O [cytosol] + 2 H+ [extracellular space] + Menaquinone 7 [cytosol]
   Genes: NZ_AP021898_1_1879
2. FMN reductase  NADPH dependent (FMNRy)
   FMN + H+ + NADPH => NADP+ + Flavin mononucleotide reduced  (cytosol)
   Genes: NZ_AP021898_1_1432

Pyrimidine metabolism
1. DCMP deaminase (DCMPDA), EC 3.5.4.12
   DCMP + H+ + H2O <=> DUMP + Ammonium  (cytosol)
   Genes: NZ_AP021898_1_389
2. Pyruvate kinase(5) (PYK5), EC 2.7.1.40
   H+ + IDP + Phosphoenolpyruvate => ITP + Pyruvate  (cytosol)
   Genes: NZ_AP021898_1_484

UTP/CTP de novo Synthesis
1. DHORD3, EC 1.3.3.1
   (S)-Dihydroorotate + Menaquinone 6 <=> Orotate + Menaquinol 6  (cytosol)

Riboflavin metabolism
1. GTP cyclohydrolase II (GTPCII)
   GTP + 3 H2O => Formate + 2 H+ + Diphosphate + 2 5 Diamino 6 hydroxy 4 5 phosphoribosylamino pyrimidine  (cytosol)
   Genes: NZ_AP021898_1_471
2. Diaminohydroxyphosphoribosylaminopyrimidine deaminase (DHPPDA)
   H+ + H2O + 2 5 Diamino 6 hydroxy 4 5 phosphoribosylamino pyrimidine => 5-Amino-6-(5'-phosphoribosylamino)uracil + Ammonium  (cytosol)

Terpenoid backbone biosynthesis
1. 1-hydroxy-2-methyl-2-(E)-butenyl 4-diphosphate reductase (dmpp) (DMPPS_syn), EC 1.17.1.2
   H+ + 1-hydroxy-2-methyl-2-(E)-butenyl 4-diphosphate + NADPH => Dimethylallyl diphosphate + H2O + NADP+  (cytosol)
   Genes: NZ_AP021898_1_1833
2. 1-hydroxy-2-methyl-2-(E)-butenyl 4-diphosphate reductase (ipdp) (IPDPS_syn), EC 1.17.1.2
   H+ + 1-hydroxy-2-methyl-2-(E)-butenyl 4-diphosphate + NADPH => H2O + Isopentenyl diphosphate + NADP+  (cytosol)
   Genes: NZ_AP021898_1_1833

Polyprenyl Metabolism
1. Decaprenyl synthase (DPPS), EC 2.5.1.91
   Farnesyl diphosphate + 7 Isopentenyl diphosphate => 7 Diphosphate + All trans Decaprenyl diphosphate  (cytosol)
   Genes: NZ_AP021898_1_1269
2. Undecaprenyl-diphosphate synthase (UDPDPS)
   Isopentenyl diphosphate + All trans Decaprenyl diphosphate => Diphosphate + Undecaprenyl diphosphate  (cytosol)
   Genes: NZ_AP021898_1_1269

One carbon pool by folate
1. Glycine cleavage complex (GCCb), EC 2.1.2.10
   5,6,7,8-Tetrahydrofolate + S Aminomethyldihydrolipoylprotein => 5,10-Methylenetetrahydrofolate + Ammonium + Dihydrolipolprotein  (cytosol)
   Genes: NZ_AP021898_1_499

Putative Transporters
1. 4-aminobutyrate/glutamate antiport (GLUABUTt7)
   4-Aminobutanoate [cytosol] + L-Glutamate [extracellular space] <=> L-Glutamate [cytosol] + 4-Aminobutanoate [extracellular space]
   Genes: NZ_AP021898_1_41

Glyoxylate Metabolism
1. Glycolate dehydrogenase (NAD) (GLYCLTDx), EC 1.1.1.79
   Glyoxylate + H+ + NADH => Glycolate + NAD+  (cytosol)
   Genes: NZ_AP021898_1_2125

Butanoate metabolism
1. HCO3 equilibration reaction (HCO3E), EC 4.2.1.1
   CO2 + H2O <=> H+ + Bicarbonate  (cytosol)
   Genes: none (spontaneous)

Lipids
1. B-ketoacyl synthetase (n-C14:0) (KAS2), EC 2.3.1.41
   Acetyl-CoA + 17 H+ + 6 Malonyl-CoA + 12 NADPH => 6 CO2 + 7 CoA + 5 H2O + 12 NADP+ + Tetradecanoate (n-C14:0)  (cytosol)
   Genes: NZ_AP021898_1_1446 or (NZ_AP021898_1_1062 and NZ_AP021898_1_1446 and NZ_AP021898_1_1624) or (NZ_AP021898_1_1062 and NZ_AP021898_1_1446 and NZ_AP021898_1_1624 and NZ_AP021898_1_1829)

Fatty acid elongation
1. B-ketoacyl synthetase (palmitate, n-C16:0) (KAS8), EC 2.3.1.85
   Acetyl-CoA + 20 H+ + 7 Malonyl-CoA + 14 NADPH => 7 CO2 + 8 CoA + 6 H2O + Hexadecanoate (n-C16:0) + 14 NADP+  (cytosol)
   Genes: NZ_AP021898_1_1446 or (NZ_AP021898_1_1062 and NZ_AP021898_1_1446 and NZ_AP021898_1_1624) or (NZ_AP021898_1_1062 and NZ_AP021898_1_1446 and NZ_AP021898_1_1624 and NZ_AP021898_1_1829)

Anaplerotic Pathway
1. Lactate dehydrogenase (LACD)
   Menaquinol 8 + 2 Pyruvate + Dihydrolipoyl carrier protein LarG <=> 2 D-Lactate + Menaquinone 8 + Lipoyl carrier protein LarG  (cytosol)
   Genes: NZ_AP021898_1_1583

Laminarine Metabolism
1. Laminarinase (extracellular) (LMNe)
   14 H2O + Laminarin (n=30 repeat units, beta -1,3 glc) => 15 Laminaribiose  (extracellular space)
   Genes: NZ_AP021898_1_826

Starch and sucrose metabolism
1. Alpha glucosidase (MALT), EC 3.2.1.20
   H2O + Maltose => 2 D-Glucose  (cytosol)
   Genes: NZ_AP021898_1_1808

Fructose and mannose metabolism
1. Mannose 1 phosphate guanylyltransferase (MAN1PT), EC 2.7.7.13
   GTP + H+ + D-Mannose 1-phosphate => GDP-D-mannose + Diphosphate  (cytosol)
   Genes: NZ_AP021898_1_2100
2. D sorbitol dehydrogenase  D fructose producing (SBTD_D2), EC 1.1.1.15
   NAD+ + D-Sorbitol => D-Fructose + H+ + NADH  (cytosol)
   Genes: NZ_AP021898_1_2302

Oxidoreduction of electron transfer metabolites
1. NADH dehydrogenase (ubiquinone-8 & 3.5 protons) (NADH6), EC 1.6.5.3
   4.5 H+ [cytosol] + NADH [cytosol] + Ubiquinone-8 [cytosol] => NAD+ [cytosol] + Ubiquinol-8 [cytosol] + 3.5 H+ [extracellular space]
   Genes: NZ_AP021898_1_1791 and NZ_AP021898_1_1795 and NZ_AP021898_1_1796 and NZ_AP021898_1_1799 and NZ_AP021898_1_2348
2. Succinyl-coA reductase (NADPH) (SSCOARy), EC 1.2.1.76
   H+ + NADPH + Succinyl-CoA <=> CoA + NADP+ + Succinic semialdehyde  (cytosol)

Respiratory chain
1. NDH 1 (NDH_1)
   3 H+ [cytosol] + NADPH [cytosol] + Menaquinone 6 [cytosol] => NADP+ [cytosol] + 2 H+ [extracellular space] + Menaquinol 6 [cytosol]
   Genes: NZ_AP021898_1_2348

Other
1. Ammomnium proton dissociation (NH3c)
   H+ + Ammonia <=> Ammonium  (cytosol)
   Genes: none (spontaneous)

Biomass and maintenance functions
1. Nucleoside-triphosphatase (ATP) (NTP1), EC 3.6.4.9
   ATP + H2O => ADP + H+ + Phosphate  (cytosol)
   Genes: NZ_AP021898_1_1478 or NZ_AP021898_1_397 or NZ_AP021898_1_525
2. ATP maintenance requirement (ATPM), EC 3.6.1.15, 3.6.1.3, 3.6.1.5
   ATP + H2O => ADP + H+ + Phosphate  (cytosol)
   Genes: none (spontaneous)

Nitrite metabolism
1. NTRARz
   Nitrate + Reduced thioredoxin => H2O + Nitrite + Oxidized thioredoxin  (cytosol)
   Genes: NZ_AP021898_1_1440

ORN transport
1. Ornithine transport via ABC system (ORNabc), EC 3.6.3.21
   ATP [cytosol] + H2O [cytosol] + Ornithine [extracellular space] => ADP [cytosol] + H+ [cytosol] + Ornithine [cytosol] + Phosphate [cytosol]
   Genes: NZ_AP021898_1_171

Gluconeogenesis
1. Pyruvate dehydrogenase (lipoamide) (PDHa), EC 1.2.4.1
   H+ + Pyruvate + Lipoamide => CO2 + S-Acetyldihydrolipoamide  (cytosol)
   Genes: NZ_AP021898_1_1872 or NZ_AP021898_1_815
2. Pyruvate dehydrogenase (dihydrolipoamide) reversible (PDHbr), EC 2.3.1.12
   CoA + S-Acetyldihydrolipoamide <=> Acetyl-CoA + Dihydrolipoamide  (cytosol)

Propanoate metabolism
1. Propionyl-CoA carboxylase (PPCOAC), EC 6.4.1.3
   ATP + Bicarbonate + Propanoyl-CoA => ADP + H+ + (S)-Methylmalonyl-CoA + Phosphate  (cytosol)
   Genes: NZ_AP021898_1_211 or NZ_AP021898_1_213

Respiration
1. Polyphosphate kinase (PPK2r)
   ATP + Diphosphate => ADP + Inorganic triphosphate  (cytosol)
   Genes: NZ_AP021898_1_531 or NZ_AP021898_1_765
2. Polyphosphate kinase (PPKr)
   ATP + Phosphate => ADP + Diphosphate  (cytosol)
   Genes: NZ_AP021898_1_531

Raffinose Metabolism
1. Raffinose hydrolyzing enzyme (RAFH), EC 3.2.1.26
   H2O + Raffinose => D-Fructose + Melibiose  (cytosol)
   Genes: NZ_AP021898_1_1859

Alternate Carbon source
1. Raffinose hydrolase (RAFHpp), EC 3.2.1.26
   H2O + Raffinose => D-Fructose + Melibiose  (periplasm)
   Genes: NZ_AP021898_1_1859

Secondary transporters
1. D sorbitol transport in via proton symport (SBTt2)
   H+ [extracellular space] + D-Sorbitol [extracellular space] => H+ [cytosol] + D-Sorbitol [cytosol]

Cofactor Metabolism
1. SHCHCS
   Isochorismate + Succinic semialdehyde => 2-Succinyl-6-hydroxy-2,4-cyclohexadiene-1-carboxylate + Pyruvate  (cytosol)

Glyoxylate and dicarboxylate metabolism
1. Serine-glyoxilate aminotransferase (SPT_syn), EC 2.6.1.45
   Glyoxylate + L-Serine <=> Glycine + Hydroxypyruvate  (cytosol)

Lipopolysaccharide biosynthesis
1. DTDP-4-dehydrorhamnose reductase (TDPDRRr), EC 1.1.1.133
   DTDP-L-rhamnose + NADP+ <=> DTDP-4-dehydro-6-deoxy-L-mannose + H+ + NADPH  (cytosol)
   Genes: NZ_AP021898_1_2003

Cofactor and Prosthetic Group Metabolism
1. Hydrogen peroxide reductase (thioredoxin) (THIORDXi), EC 1.11.1.16
   Hydrogen peroxide + Reduced thioredoxin => 2 H2O + Oxidized thioredoxin  (cytosol)
   Genes: NZ_AP021898_1_1012

Thiamine metabolism
1. Thiaminase (TMN), EC 3.5.99.2
   H2O + Thiamin => 4-Amino-5-hydroxymethyl-2-methylpyrimidine + 4-Methyl-5-(2-hydroxyethyl)-thiazole + H+  (cytosol)

Tryptophan metabolism
1. Tryptophan transaminase (TRPTA), EC 2.6.1.27
   2-Oxoglutarate + L-Tryptophan <=> L-Glutamate + Indolepyruvate  (cytosol)
   Genes: NZ_AP021898_1_1960